A KEGG organism pathway
Organism: Synechocystis sp. PCC 6803 PCC-N (Prokaryotes > Bacteria > Cyanobacteriota > Synechocystis)
Projected from a reference pathway through KEGG orthologs, so not all of it need apply to this organism.

[Reaction sequence 1]
(1) Acetyl-[acyl-carrier protein] + Malonyl-[acyl-carrier protein] => Acetoacetyl-[acp]. Acetyl-[acyl-carrier protein] + Malonyl-[acyl-carrier protein] <=> Acetoacetyl-[acp] + CO2 + Acyl-carrier protein (R04355, EC 2.3.1.179). Catalysed by 3-oxoacyl-[acyl-carrier-protein] synthase II: fabF (SYNPCCN_0736), fabF (SYNPCCN_1514).
(2) Acetoacetyl-[acp] => (3R)-3-Hydroxybutanoyl-[acyl-carrier protein]. (3R)-3-Hydroxybutanoyl-[acyl-carrier protein] + NADP+ <=> Acetoacetyl-[acp] + NADPH + H+ (R04533, EC 1.1.1.100). Catalysed by 3-oxoacyl-[acyl-carrier protein] reductase: fabG (SYNPCCN_1039), fabG (SYNPCCN_2136).
(3) (3R)-3-Hydroxybutanoyl-[acyl-carrier protein] => But-2-enoyl-[acyl-carrier protein]. (3R)-3-Hydroxybutanoyl-[acyl-carrier protein] <=> But-2-enoyl-[acyl-carrier protein] + H2O (R04428, EC 4.2.1.59). Catalysed by 3-hydroxyacyl-[acyl-carrier-protein] dehydratase: fabZ (SYNPCCN_1330).
(4) But-2-enoyl-[acyl-carrier protein] => Butyryl-[acp]. Butyryl-[acp] + NAD+ <=> But-2-enoyl-[acyl-carrier protein] + NADH + H+ (R04429, EC 1.3.1.9). Catalysed by enoyl-[acyl-carrier protein] reductase I: envM (SYNPCCN_0460). Alternatively: Butyryl-[acp] + NADP+ <=> But-2-enoyl-[acyl-carrier protein] + NADPH + H+ (R04430, EC 1.3.1.10). Catalysed by enoyl-[acyl-carrier protein] reductase I: envM.
(5) Butyryl-[acp] + Malonyl-[acyl-carrier protein] => 3-Oxohexanoyl-[acp]. Butyryl-[acp] + Malonyl-[acyl-carrier protein] <=> 3-Oxohexanoyl-[acp] + CO2 + Acyl-carrier protein (R04952, EC 2.3.1.179). Catalysed by 3-oxoacyl-[acyl-carrier-protein] synthase II: fabF.
(6) 3-Oxohexanoyl-[acp] => (3R)-3-Hydroxyhexanoyl-[acyl-carrier protein]. (3R)-3-Hydroxyhexanoyl-[acyl-carrier protein] + NADP+ <=> 3-Oxohexanoyl-[acp] + NADPH + H+ (R04953, EC 1.1.1.100). Catalysed by 3-oxoacyl-[acyl-carrier protein] reductase: fabG.
(7) (3R)-3-Hydroxyhexanoyl-[acyl-carrier protein] => trans-Hex-2-enoyl-[acp]. (3R)-3-Hydroxyhexanoyl-[acyl-carrier protein] <=> trans-Hex-2-enoyl-[acp] + H2O (R04954, EC 4.2.1.59). Catalysed by 3-hydroxyacyl-[acyl-carrier-protein] dehydratase: fabZ.
(8) trans-Hex-2-enoyl-[acp] => Hexanoyl-[acp]. Hexanoyl-[acp] + NAD+ <=> trans-Hex-2-enoyl-[acp] + NADH + H+ (R04955, EC 1.3.1.9). Catalysed by enoyl-[acyl-carrier protein] reductase I: envM. Alternatively: Hexanoyl-[acp] + NADP+ <=> trans-Hex-2-enoyl-[acp] + NADPH + H+ (R04956, EC 1.3.1.10). Catalysed by enoyl-[acyl-carrier protein] reductase I: envM.
(9) Hexanoyl-[acp] + Malonyl-[acyl-carrier protein] => 3-Oxooctanoyl-[acp]. Hexanoyl-[acp] + Malonyl-[acyl-carrier protein] <=> 3-Oxooctanoyl-[acp] + CO2 + Acyl-carrier protein (R04957, EC 2.3.1.179). Catalysed by 3-oxoacyl-[acyl-carrier-protein] synthase II: fabF.
(10) 3-Oxooctanoyl-[acp] => (3R)-3-Hydroxyoctanoyl-[acyl-carrier protein]. (3R)-3-Hydroxyoctanoyl-[acyl-carrier protein] + NADP+ <=> 3-Oxooctanoyl-[acp] + NADPH + H+ (R04536, EC 1.1.1.100). Catalysed by 3-oxoacyl-[acyl-carrier protein] reductase: fabG.
(11) (3R)-3-Hydroxyoctanoyl-[acyl-carrier protein] => trans-Oct-2-enoyl-[acp]. (3R)-3-Hydroxyoctanoyl-[acyl-carrier protein] <=> trans-Oct-2-enoyl-[acp] + H2O (R04537, EC 4.2.1.59). Catalysed by 3-hydroxyacyl-[acyl-carrier-protein] dehydratase: fabZ.
(12) trans-Oct-2-enoyl-[acp] => Octanoyl-[acp]. Octanoyl-[acp] + NAD+ <=> trans-Oct-2-enoyl-[acp] + NADH + H+ (R04958, EC 1.3.1.9). Catalysed by enoyl-[acyl-carrier protein] reductase I: envM. Alternatively: Octanoyl-[acp] + NADP+ <=> trans-Oct-2-enoyl-[acp] + NADPH + H+ (R04959, EC 1.3.1.10). Catalysed by enoyl-[acyl-carrier protein] reductase I: envM.
(13) Octanoyl-[acp] + Malonyl-[acyl-carrier protein] => 3-Oxodecanoyl-[acp]. Octanoyl-[acp] + Malonyl-[acyl-carrier protein] <=> 3-Oxodecanoyl-[acp] + CO2 + Acyl-carrier protein (R04960, EC 2.3.1.179). Catalysed by 3-oxoacyl-[acyl-carrier-protein] synthase II: fabF.
(14) 3-Oxodecanoyl-[acp] => (3R)-3-Hydroxydecanoyl-[acyl-carrier protein]. (3R)-3-Hydroxydecanoyl-[acyl-carrier protein] + NADP+ <=> 3-Oxodecanoyl-[acp] + NADPH (R04534, EC 1.1.1.100). Catalysed by 3-oxoacyl-[acyl-carrier protein] reductase: fabG.
(15) (3R)-3-Hydroxydecanoyl-[acyl-carrier protein] => trans-Dec-2-enoyl-[acp]. (3R)-3-Hydroxydecanoyl-[acyl-carrier protein] <=> trans-Dec-2-enoyl-[acp] + H2O (R04535, EC 4.2.1.59). Catalysed by 3-hydroxyacyl-[acyl-carrier-protein] dehydratase: fabZ.
(16) trans-Dec-2-enoyl-[acp] => Decanoyl-[acp]. Decanoyl-[acp] + NAD+ <=> trans-Dec-2-enoyl-[acp] + NADH + H+ (R04961, EC 1.3.1.9). Catalysed by enoyl-[acyl-carrier protein] reductase I: envM. Alternatively: Decanoyl-[acp] + NADP+ <=> trans-Dec-2-enoyl-[acp] + NADPH + H+ (R04962, EC 1.3.1.10). Catalysed by enoyl-[acyl-carrier protein] reductase I: envM.
(17) Decanoyl-[acp] + Malonyl-[acyl-carrier protein] => 3-Oxododecanoyl-[acp]. Decanoyl-[acp] + Malonyl-[acyl-carrier protein] <=> 3-Oxododecanoyl-[acp] + CO2 + Acyl-carrier protein (R04963, EC 2.3.1.179). Catalysed by 3-oxoacyl-[acyl-carrier-protein] synthase II: fabF.
(18) 3-Oxododecanoyl-[acp] => (3R)-3-Hydroxydodecanoyl-[acyl-carrier protein]. (3R)-3-Hydroxydodecanoyl-[acyl-carrier protein] + NADP+ <=> 3-Oxododecanoyl-[acp] + NADPH + H+ (R04964, EC 1.1.1.100). Catalysed by 3-oxoacyl-[acyl-carrier protein] reductase: fabG.
(19) (3R)-3-Hydroxydodecanoyl-[acyl-carrier protein] => trans-Dodec-2-enoyl-[acp]. (3R)-3-Hydroxydodecanoyl-[acyl-carrier protein] <=> trans-Dodec-2-enoyl-[acp] + H2O (R04965, EC 4.2.1.59). Catalysed by 3-hydroxyacyl-[acyl-carrier-protein] dehydratase: fabZ.
(20) trans-Dodec-2-enoyl-[acp] => Dodecanoyl-[acyl-carrier protein]. Dodecanoyl-[acyl-carrier protein] + NAD+ <=> trans-Dodec-2-enoyl-[acp] + NADH + H+ (R04724, EC 1.3.1.9). Catalysed by enoyl-[acyl-carrier protein] reductase I: envM. Alternatively: Dodecanoyl-[acyl-carrier protein] + NADP+ <=> trans-Dodec-2-enoyl-[acp] + NADPH + H+ (R04725, EC 1.3.1.10). Catalysed by enoyl-[acyl-carrier protein] reductase I: envM.
(21) Dodecanoyl-[acyl-carrier protein] + Malonyl-[acyl-carrier protein] => 3-Oxotetradecanoyl-[acp]. Dodecanoyl-[acyl-carrier protein] + Malonyl-[acyl-carrier protein] <=> 3-Oxotetradecanoyl-[acp] + CO2 + Acyl-carrier protein (R04726, EC 2.3.1.179). Catalysed by 3-oxoacyl-[acyl-carrier-protein] synthase II: fabF.
(22) 3-Oxotetradecanoyl-[acp] => (3R)-3-Hydroxytetradecanoyl-[acyl-carrier protein]. (3R)-3-Hydroxytetradecanoyl-[acyl-carrier protein] + NADP+ <=> 3-Oxotetradecanoyl-[acp] + NADPH + H+ (R04566, EC 1.1.1.100). Catalysed by 3-oxoacyl-[acyl-carrier protein] reductase: fabG.
(23) (3R)-3-Hydroxytetradecanoyl-[acyl-carrier protein] => trans-Tetradec-2-enoyl-[acp]. (3R)-3-Hydroxytetradecanoyl-[acyl-carrier protein] <=> trans-Tetradec-2-enoyl-[acp] + H2O (R04568, EC 4.2.1.59). Catalysed by 3-hydroxyacyl-[acyl-carrier-protein] dehydratase: fabZ.
(24) trans-Tetradec-2-enoyl-[acp] => Tetradecanoyl-[acp]. Tetradecanoyl-[acp] + NAD+ <=> trans-Tetradec-2-enoyl-[acp] + NADH + H+ (R04966, EC 1.3.1.9). Catalysed by enoyl-[acyl-carrier protein] reductase I: envM. Alternatively: Tetradecanoyl-[acp] + NADP+ <=> trans-Tetradec-2-enoyl-[acp] + NADPH + H+ (R04967, EC 1.3.1.10). Catalysed by enoyl-[acyl-carrier protein] reductase I: envM.
(25) Tetradecanoyl-[acp] + Malonyl-[acyl-carrier protein] => 3-Oxohexadecanoyl-[acp]. Tetradecanoyl-[acp] + Malonyl-[acyl-carrier protein] <=> 3-Oxohexadecanoyl-[acp] + CO2 + Acyl-carrier protein (R04968, EC 2.3.1.179). Catalysed by 3-oxoacyl-[acyl-carrier-protein] synthase II: fabF.
(26) 3-Oxohexadecanoyl-[acp] => (3R)-3-Hydroxypalmitoyl-[acyl-carrier protein]. (3R)-3-Hydroxypalmitoyl-[acyl-carrier protein] + NADP+ <=> 3-Oxohexadecanoyl-[acp] + NADPH + H+ (R04543, EC 1.1.1.100). Catalysed by 3-oxoacyl-[acyl-carrier protein] reductase: fabG.
(27) (3R)-3-Hydroxypalmitoyl-[acyl-carrier protein] => trans-Hexadec-2-enoyl-[acp]. (3R)-3-Hydroxypalmitoyl-[acyl-carrier protein] <=> trans-Hexadec-2-enoyl-[acp] + H2O (R04544, EC 4.2.1.59). Catalysed by 3-hydroxyacyl-[acyl-carrier-protein] dehydratase: fabZ.
(28) trans-Hexadec-2-enoyl-[acp] => Hexadecanoyl-[acp]. Hexadecanoyl-[acp] + NAD+ <=> trans-Hexadec-2-enoyl-[acp] + NADH + H+ (R04969, EC 1.3.1.9). Catalysed by enoyl-[acyl-carrier protein] reductase I: envM. Alternatively: Hexadecanoyl-[acp] + NADP+ <=> trans-Hexadec-2-enoyl-[acp] + NADPH + H+ (R04970, EC 1.3.1.10). Catalysed by enoyl-[acyl-carrier protein] reductase I: envM.

[Reaction sequence 2 (genes listed for only part of it)]
(1) Acetyl-CoA => Malonyl-CoA. ATP + Acetyl-CoA + HCO3- <=> ADP + Orthophosphate + Malonyl-CoA (R00742, EC 6.4.1.2). Catalysed by acetyl-CoA carboxylase, biotin carboxylase subunit: accC (SYNPCCN_2333); acetyl-CoA carboxylase carboxyl transferase subunit alpha: accA (SYNPCCN_3046); acetyl-CoA carboxylase carboxyl transferase subunit beta: accD (SYNPCCN_2126); acetyl-CoA carboxylase biotin carboxyl carrier protein: accB (SYNPCCN_2286).
(2) Malonyl-CoA => Malonyl-[acyl-carrier protein]. Malonyl-CoA + Acyl-carrier protein <=> CoA + Malonyl-[acyl-carrier protein] (R01626, EC 2.3.1.39). Catalysed by [acyl-carrier-protein] S-malonyltransferase: fabD (SYNPCCN_0693).
(3) From the substrate of step 1: Acetyl-CoA => Acetyl-[acyl-carrier protein]. Reaction R01624. No gene is listed for this step.
(4) Acetyl-[acyl-carrier protein] + Malonyl-[acyl-carrier protein] => Acetoacetyl-[acp]. Reaction R04355 (fabF), as in step 1 of reaction sequence 1.
- Alternative to steps 3-4: Acetyl-CoA + Malonyl-[acyl-carrier protein] => Acetoacetyl-[acp]. Acetyl-CoA + Malonyl-[acyl-carrier protein] <=> Acetoacetyl-[acp] + CoA + CO2 (R10707, EC 2.3.1.180). Catalysed by 3-oxoacyl-[acyl-carrier-protein] synthase III: fabH (SYNPCCN_1441).

[Further reactions]
- 3-Oxohexanoyl-CoA <=> Butanoyl-CoA + Acetyl-CoA. Acetyl-CoA + Butanoyl-CoA <=> CoA + 3-Oxohexanoyl-CoA (R01177, EC 2.3.1.9). Catalysed by acetyl-CoA C-acetyltransferase: thl (SYNPCCN_1305).
- Acetoacetyl-CoA <=> Acetyl-CoA. 2 Acetyl-CoA <=> CoA + Acetoacetyl-CoA (R00238, EC 2.3.1.9). Catalysed by acetyl-CoA C-acetyltransferase: thl.
- Hexadecanoic acid => Palmitoyl-CoA. ATP + Hexadecanoic acid + CoA <=> AMP + Palmitoyl-CoA + Diphosphate (R01280, EC 6.2.1.3). Catalysed by long-chain-fatty-acid---CoA ligase: slr1609 (SYNPCCN_0448).
- Hexadecanoyl-[acp] => 3-Oxostearoyl-[acp]. Hexadecanoyl-[acp] + Malonyl-[acyl-carrier protein] <=> 3-Oxostearoyl-[acp] + Acyl-carrier protein + CO2 (R07762, EC 2.3.1.179). Catalysed by 3-oxoacyl-[acyl-carrier-protein] synthase II: fabF.
- 3-Oxostearoyl-[acp] => (3R)-3-Hydroxyoctadecanoyl-[acyl-carrier protein]. 3-Oxostearoyl-[acp] + NADPH + H+ <=> (3R)-3-Hydroxyoctadecanoyl-[acyl-carrier protein] + NADP+ (R07763, EC 1.1.1.100). Catalysed by 3-oxoacyl-[acyl-carrier protein] reductase: fabG.
- (3R)-3-Hydroxyoctadecanoyl-[acyl-carrier protein] => (2E)-Octadecenoyl-[acp]. (3R)-3-Hydroxyoctadecanoyl-[acyl-carrier protein] <=> (2E)-Octadecenoyl-[acp] + H2O (R07764, EC 2.3.1.-, 4.2.1.-). Catalysed by 3-hydroxyacyl-[acyl-carrier-protein] dehydratase: fabZ.
- (2E)-Octadecenoyl-[acp] => Octadecanoyl-[acyl-carrier protein]. (2E)-Octadecenoyl-[acp] + NADH + H+ <=> Octadecanoyl-[acyl-carrier protein] + NAD+ (R07765, EC 1.3.1.9). Catalysed by enoyl-[acyl-carrier protein] reductase I: envM.

The pathway described above: Fatty acid metabolism - Synechocystis sp. PCC 6803 PCC-N
KEGG pathway sys01212
Class: Pathway map

[Modules complete in this genome]
- beta-Oxidation, acyl-CoA synthesis (M00086)
- Fatty acid biosynthesis, initiation (M00082)
- Fatty acid biosynthesis, elongation (M00083)
